Path2Models BMID000000140324: Various types of N-glycan biosynthesis
Organism: Thermoproteus uzoniensis (strain 768-20)
1 reaction and 1 gene.
The model assigns no subsystems; reactions are grouped by the KEGG pathway of their KEGG reaction, so a group may be only a fragment of its pathway. Arrows are two-way because the pipeline did not curate directions.

- Dolichyl diphosphate + MNXM9288 ⇌ Protein asparagine + MNXM9308 in the intracellular. R05976_c (EC 2.4.99.18), encoded by TUZN_RS00695.